One subsystem of Path2Models BMID000000140749, a genome-scale metabolic model of Lachancea thermotolerans (strain ATCC 56472 / CBS 6340 / NRRL Y-8284): 24 reactions and 17 genes.
The model assigns no subsystems; reactions are grouped by the KEGG pathway of their KEGG reaction, so a group may be only a fragment of its pathway. Arrows are two-way because the pipeline did not curate directions.

1. 5,10-Methylenetetrahydrofolate:dUMP C-methyltransferase, EC 2.1.1.45
   (6R)-5,10-methylenetetrahydrofolate + dUMP <=> dTMP + dihydrofolate(2-)  (intracellular)
   Genes: CDC21 [KLTH0F17864g]
   KEGG R02101

2. 5,6,7,8-tetrahydrofolate:NAD+ oxidoreductase, EC 1.5.1.3
   H(+) + NADH(2-) + dihydrofolate(2-) <=> (6S)-5,6,7,8-tetrahydrofolate + NAD(+)  (intracellular)
   Genes: DFR1 [KLTH0D10802g]
   KEGG R00936

3. 5,10-methylenetetrahydrofolate:NAD+ oxidoreductase, EC 1.5.1.15, 1.5.1.5
   (6R)-5,10-methylenetetrahydrofolate + NAD(+) <=> NADH(2-) + (6R)-5,10-methenyltetrahydrofolate  (intracellular)
   Genes: MTD1 [KLTH0F17754g] or ADE3 [KLTH0B01496g] or MIS1 [KLTH0E14366g]
   KEGG R01218

4. R04326, EC 2.1.2.2
   H2O + N(1)-(5-phospho-D-ribosyl)glycinamide(1-) + (6R)-5,10-methenyltetrahydrofolate <=> 2 H(+) + N(2)-formyl-N(1)-(5-phospho-D-ribosyl)glycinamide(2-) + (6S)-5,6,7,8-tetrahydrofolate  (intracellular)
   Genes: ADE8 [KLTH0G03190g]
   KEGG R04326

5. 10-Formyltetrahydrofolate:5'-phosphoribosylglycinamide formyltransferase, EC 2.1.2.2
   H(+) + N(2)-formyl-N(1)-(5-phospho-D-ribosyl)glycinamide(2-) + (6S)-5,6,7,8-tetrahydrofolate <=> 10-formyltetrahydrofolate(2-) + N(1)-(5-phospho-D-ribosyl)glycinamide(1-)  (intracellular)
   Genes: ADE8 [KLTH0G03190g] or ADE3 [KLTH0B01496g] or KLTH0E08998g or MIS1 [KLTH0E14366g]
   KEGG R04325

6. 10-Formyltetrahydrofolate:5'-phosphoribosyl-5-amino-4-imidazolecarboxamide formyltransferase, EC 2.1.2.3
   10-formyltetrahydrofolate(2-) + 5-amino-1-(5-phospho-D-ribosyl)imidazole-4-carboxamide(2-) <=> 5-formamido-1-(5-phospho-D-ribosyl)imidazole-4-carboxamide(2-) + (6S)-5,6,7,8-tetrahydrofolate  (intracellular)
   Genes: KLTH0E08998g or ADE3 [KLTH0B01496g] or MIS1 [KLTH0E14366g] or ADE8 [KLTH0G03190g]
   KEGG R04560

7. 5,10-Methylenetetrahydrofolate:glycine hydroxymethyltransferase, EC 2.1.2.1
   (6R)-5,10-methylenetetrahydrofolate + H2O + glycine <=> L-serine + (6S)-5,6,7,8-tetrahydrofolate  (intracellular)
   Genes: SHM2 [KLTH0G18502g] or SHM1 [KLTH0H10252g] or GCV1 [KLTH0C08030g]
   KEGG R00945

8. S-aminomethyldihydrolipoylprotein:(6S)-tetrahydrofolate aminomethyltransferase (ammonia-forming), EC 2.1.2.10
   NH4(+) + dihydrolipoylprotein + (6R)-5,10-methylenetetrahydrofolate <=> (6S)-5,6,7,8-tetrahydrofolate + S(8)-aminomethyldihydrolipoylprotein  (intracellular)
   Genes: GCV1 [KLTH0C08030g] or SHM2 [KLTH0G18502g] or SHM1 [KLTH0H10252g]
   KEGG R04125

9. 5,6,7,8-tetrahydrofolate:NADP+ oxidoreductase, EC 1.5.1.3
   H(+) + dihydrofolate(2-) + NADPH <=> NADP(+) + (6S)-5,6,7,8-tetrahydrofolate  (intracellular)
   Genes: DFR1 [KLTH0D10802g]
   KEGG R00939

10. dihydrofolate:NADP+ oxidoreductase, EC 1.5.1.3
   H(+) + NADPH + folate <=> dihydrofolate(2-) + NADP(+)  (intracellular)
   Genes: DFR1 [KLTH0D10802g]
   KEGG R02236

11. dihydrofolate:NAD+ oxidoreductase, EC 1.5.1.3
   H(+) + NADH(2-) + folate <=> dihydrofolate(2-) + NAD(+)  (intracellular)
   Genes: DFR1 [KLTH0D10802g]
   KEGG R02235

12. 5-methyltetrahydrofolate:NAD+ oxidoreductase, EC 1.5.1.20
   H(+) + NADH(2-) + (6R)-5,10-methylenetetrahydrofolate <=> 5-methyltetrahydrofolate(2-) + NAD(+)  (intracellular)
   Genes: MET12 [KLTH0E11022g] or MET13 [KLTH0H06446g]
   KEGG R07168

13. 5-methyltetrahydrofolate:NADP+ oxidoreductase, EC 1.5.1.20, 1.7.99.5
   H(+) + (6R)-5,10-methylenetetrahydrofolate + NADPH <=> 5-methyltetrahydrofolate(2-) + NADP(+)  (intracellular)
   Genes: MET12 [KLTH0E11022g] or MET13 [KLTH0H06446g]
   KEGG R01224

14. 5-Methyltetrahydrofolate:L-homocysteine S-methyltransferase, EC 2.1.1.13, 2.1.1.14
   L-methionine zwitterion + (6S)-5,6,7,8-tetrahydrofolate <=> homocysteine zwitterion + 5-methyltetrahydrofolate(2-)  (intracellular)
   Genes: SAM4 [KLTH0C03850g] or MET6 [KLTH0C07018g] or KLTH0H12716g
   KEGG R00946

15. 5-methyltetrahydrofolate:ferredoxin oxidoreductase, EC 1.5.7.1
   2 H(+) + 2 reduced ferredoxin + (6R)-5,10-methylenetetrahydrofolate <=> 2 oxidized ferredoxin + 5-methyltetrahydrofolate(2-)  (intracellular)
   Genes: MET12 [KLTH0E11022g] or MET13 [KLTH0H06446g]
   KEGG R01217

16. 5,10-methylenetetrahydrofolate:NADP+ oxidoreductase, EC 1.5.1.5
   (6R)-5,10-methylenetetrahydrofolate + NADP(+) <=> (6R)-5,10-methenyltetrahydrofolate + NADPH  (intracellular)
   Genes: ADE3 [KLTH0B01496g] or MIS1 [KLTH0E14366g] or MTD1 [KLTH0F17754g]
   KEGG R01220

17. 5,10-Methenyltetrahydrofolate 5-hydrolase (decyclizing), EC 3.5.4.9, 6.3.4.3
   H2O + (6R)-5,10-methenyltetrahydrofolate <=> H(+) + 10-formyltetrahydrofolate(2-)  (intracellular)
   Genes: ADE3 [KLTH0B01496g] or MIS1 [KLTH0E14366g]
   KEGG R01655

18. 10-Formyltetrahydrofolate:L-methionyl-tRNA N-formyltransferase, EC 2.1.2.9
   (6S)-5,6,7,8-tetrahydrofolate + N-formylmethionyl-tRNA(fMet) <=> 10-formyltetrahydrofolate(2-) + Met-tRNA(Met)  (intracellular)
   Genes: FMT1 [KLTH0E07414g]
   KEGG R03940

19. Formate:tetrahydrofolate ligase (ADP-forming), EC 3.5.4.9, 6.3.4.3
   ATP + formate + (6S)-5,6,7,8-tetrahydrofolate <=> 10-formyltetrahydrofolate(2-) + ADP + phosphate  (intracellular)
   Genes: ADE3 [KLTH0B01496g] or MIS1 [KLTH0E14366g] or KLTH0E08998g or ADE8 [KLTH0G03190g]
   KEGG R00943

20. 5-Formyltetrahydrofolate cyclo-ligase (ADP-forming), EC 6.3.3.2
   H(+) + ATP + 5-Formyltetrahydrofolate <=> H(+) + (6R)-5,10-methenyltetrahydrofolate + ADP + phosphate  (intracellular)
   Genes: FAU1 [KLTH0D17116g]
   KEGG R02301

21. S-Aminomethyldihydrolipoylprotein:(6S)-tetrahydrofolate aminomethyltransferase (ammonia-forming), EC 2.1.2.10
   H2O + (6R)-5,10-methenyltetrahydrofolate <=> H(+) + 5-Formyltetrahydrofolate  (intracellular)
   Genes: GCV1 [KLTH0C08030g]
   KEGG R02300

22. 5,6,7,8-tetrahydrofolate:NADP+ oxidoreductase, EC 1.5.1.3
   2 H(+) + 2 NADPH + folate <=> 2 NADP(+) + (6S)-5,6,7,8-tetrahydrofolate  (intracellular)
   Genes: DFR1 [KLTH0D10802g]
   KEGG R00940

23. 5,6,7,8-tetrahydrofolate:NAD+ oxidoreductase, EC 1.5.1.3
   2 H(+) + 2 NADH(2-) + folate <=> (6S)-5,6,7,8-tetrahydrofolate + 2 NAD(+)  (intracellular)
   Genes: DFR1 [KLTH0D10802g]
   KEGG R00937

24. 5,10-Methylenetetrahydrofolate:D-alanine 2-hydroxymethyltransferase, EC 2.1.2.7
   D-alanine zwitterion + (6R)-5,10-methylenetetrahydrofolate + H2O <=> 2-methylserine zwitterion + (6S)-5,6,7,8-tetrahydrofolate  (intracellular)
   Genes: GCV1 [KLTH0C08030g] or SHM2 [KLTH0G18502g] or SHM1 [KLTH0H10252g]
   KEGG R01225

Subsystem: One carbon pool by folate